Automatically generated model for Zebrafish-Muscle-wt - Zebrafish-Muscle-wt (SimonLammmm/ad-pd-retinoid): Cholesterol metabolism
Organism: an organism or community that the file does not name
6 reactions.
The model file names no subsystems; reactions are grouped by the subsystem or pathway that their identifiers have in BiGG, VMH, KEGG or MetaCyc, so a group may be only a fragment of its pathway.

1. (S)-3-hydroxy-3-methylglutaryl-CoA acetoacetate-lyase (acetyl-CoA-forming) [mitochondria], EC 4.1.3.4
   Hydroxymethylglutaryl CoA C27H39N7O20P3S => Acetyl-CoA + Acetoacetate  (mitochondrial matrix)

2. squalene synthase [endoplasmic reticulum membrane], EC 2.5.1.21
   Nicotinamide adenine dinucleotide phosphate - reduced [cytoplasm] + proton [cytoplasm] + 2 Farnesyl diphosphate [membrane] => Nicotinamide adenine dinucleotide phosphate [cytoplasm] + 2 Diphosphate [cytoplasm] + Squalene C30H50 [membrane]

3. Squalene,hydrogen-donor:oxygen oxidoreductase (2,3-epoxidizing) [endoplasmic reticulum membrane], EC 1.14.99.7
   Nicotinamide adenine dinucleotide phosphate - reduced [cytoplasm] + O2 [cytoplasm] + proton [cytoplasm] + Squalene C30H50 [membrane] => H2O [cytoplasm] + Nicotinamide adenine dinucleotide phosphate [cytoplasm] + (S)-2,3-Epoxysqualene [membrane]

4. C-4 methyl sterol oxidase [endoplasmic reticulum membrane]
   Nicotinamide adenine dinucleotide phosphate [endoplasmic reticulum lumen] + O2 [endoplasmic reticulum lumen] + 4-Methylzymosterol intermediate 2 C28H44O [membrane] => Nicotinamide adenine dinucleotide phosphate - reduced [endoplasmic reticulum lumen] + CO2 [endoplasmic reticulum lumen] + H+ [endoplasmic reticulum lumen] + zymosterol intermediate 2 [endoplasmic reticulum lumen]

5. C-3 sterol keto reductase (zymosterol) [endoplasmic reticulum membrane]
   Nicotinamide adenine dinucleotide phosphate - reduced [endoplasmic reticulum lumen] + H+ [endoplasmic reticulum lumen] + zymosterol intermediate 2 [endoplasmic reticulum lumen] => Nicotinamide adenine dinucleotide phosphate [endoplasmic reticulum lumen] + Zymosterol C27H44O [membrane]

6. delta8,24-Cholestadien-3beta-ol delta7-delta8-isomerase [endoplasmic reticulum membrane], EC 5.3.3.5
   Zymosterol C27H44O => Chlstol r  (membrane)